Organism: Bos taurus

Reactions catalysed
DG(20:3(5Z,8Z,11Z)/20:3(8Z,11Z,14Z)/0:0) + Nervonoyl-CoA => TG(20:3(5Z,8Z,11Z)/20:3(8Z,11Z,14Z)/24:1(15Z)) + Coenzyme A
DG(20:3(5Z,8Z,11Z)/20:4(5Z,8Z,11Z,14Z)/0:0) + Arachidonyl-CoA => TG(20:3(5Z,8Z,11Z)/20:4(5Z,8Z,11Z,14Z)/20:4(5Z,8Z,11Z,14Z)) + Coenzyme A
DG(20:3(5Z,8Z,11Z)/20:4(5Z,8Z,11Z,14Z)/0:0) + Eicosatetraenoyl-CoA => TG(20:3(5Z,8Z,11Z)/20:4(5Z,8Z,11Z,14Z)/20:4(8Z,11Z,14Z,17Z)) + Coenzyme A
DG(20:3(5Z,8Z,11Z)/20:4(5Z,8Z,11Z,14Z)/0:0) + Eicosapentaenoyl-CoA => TG(20:3(5Z,8Z,11Z)/20:4(5Z,8Z,11Z,14Z)/20:5(5Z,8Z,11Z,14Z,17Z)) + Coenzyme A
DG(20:3(5Z,8Z,11Z)/20:4(5Z,8Z,11Z,14Z)/0:0) + Docosanoyl-CoA => TG(20:3(5Z,8Z,11Z)/20:4(5Z,8Z,11Z,14Z)/22:0) + Coenzyme A
DG(20:3(5Z,8Z,11Z)/20:4(5Z,8Z,11Z,14Z)/0:0) + Erucoyl-CoA => TG(20:3(5Z,8Z,11Z)/20:4(5Z,8Z,11Z,14Z)/22:1(13Z)) + Coenzyme A
DG(20:3(5Z,8Z,11Z)/20:4(5Z,8Z,11Z,14Z)/0:0) + Docosadienoyl-CoA => TG(20:3(5Z,8Z,11Z)/20:4(5Z,8Z,11Z,14Z)/22:2(13Z,16Z)) + Coenzyme A
DG(20:3(5Z,8Z,11Z)/20:4(5Z,8Z,11Z,14Z)/0:0) + Adrenoyl-CoA => TG(20:3(5Z,8Z,11Z)/20:4(5Z,8Z,11Z,14Z)/22:4(7Z,10Z,13Z,16Z)) + Coenzyme A
DG(20:3(5Z,8Z,11Z)/20:4(5Z,8Z,11Z,14Z)/0:0) + Osbondoyl-CoA => TG(20:3(5Z,8Z,11Z)/20:4(5Z,8Z,11Z,14Z)/22:5(4Z,7Z,10Z,13Z,16Z)) + Coenzyme A
DG(20:3(5Z,8Z,11Z)/20:4(5Z,8Z,11Z,14Z)/0:0) + Clupanodonoyl-CoA => TG(20:3(5Z,8Z,11Z)/20:4(5Z,8Z,11Z,14Z)/22:5(7Z,10Z,13Z,16Z,19Z)) + Coenzyme A
DG(20:3(5Z,8Z,11Z)/20:4(5Z,8Z,11Z,14Z)/0:0) + Docosahexaenoyl-CoA => TG(20:3(5Z,8Z,11Z)/20:4(5Z,8Z,11Z,14Z)/22:6(4Z,7Z,10Z,13Z,16Z,19Z)) + Coenzyme A
DG(20:3(5Z,8Z,11Z)/20:4(5Z,8Z,11Z,14Z)/0:0) + Tetracosanoyl-CoA   => TG(20:3(5Z,8Z,11Z)/20:4(5Z,8Z,11Z,14Z)/24:0) + Coenzyme A
DG(20:3(5Z,8Z,11Z)/20:4(5Z,8Z,11Z,14Z)/0:0) + Nervonoyl-CoA => TG(20:3(5Z,8Z,11Z)/20:4(5Z,8Z,11Z,14Z)/24:1(15Z)) + Coenzyme A
DG(20:3(5Z,8Z,11Z)/20:4(8Z,11Z,14Z,17Z)/0:0) + Eicosatetraenoyl-CoA => TG(20:3(5Z,8Z,11Z)/20:4(8Z,11Z,14Z,17Z)/20:4(8Z,11Z,14Z,17Z)) + Coenzyme A
DG(20:3(5Z,8Z,11Z)/20:4(8Z,11Z,14Z,17Z)/0:0) + Eicosapentaenoyl-CoA => TG(20:3(5Z,8Z,11Z)/20:4(8Z,11Z,14Z,17Z)/20:5(5Z,8Z,11Z,14Z,17Z)) + Coenzyme A
DG(20:3(5Z,8Z,11Z)/20:4(8Z,11Z,14Z,17Z)/0:0) + Docosanoyl-CoA => TG(20:3(5Z,8Z,11Z)/20:4(8Z,11Z,14Z,17Z)/22:0) + Coenzyme A
DG(20:3(5Z,8Z,11Z)/20:4(8Z,11Z,14Z,17Z)/0:0) + Erucoyl-CoA => TG(20:3(5Z,8Z,11Z)/20:4(8Z,11Z,14Z,17Z)/22:1(13Z)) + Coenzyme A
DG(20:3(5Z,8Z,11Z)/20:4(8Z,11Z,14Z,17Z)/0:0) + Docosadienoyl-CoA => TG(20:3(5Z,8Z,11Z)/20:4(8Z,11Z,14Z,17Z)/22:2(13Z,16Z)) + Coenzyme A
DG(20:3(5Z,8Z,11Z)/20:4(8Z,11Z,14Z,17Z)/0:0) + Adrenoyl-CoA => TG(20:3(5Z,8Z,11Z)/20:4(8Z,11Z,14Z,17Z)/22:4(7Z,10Z,13Z,16Z)) + Coenzyme A
DG(20:3(5Z,8Z,11Z)/20:4(8Z,11Z,14Z,17Z)/0:0) + Osbondoyl-CoA => TG(20:3(5Z,8Z,11Z)/20:4(8Z,11Z,14Z,17Z)/22:5(4Z,7Z,10Z,13Z,16Z)) + Coenzyme A
DG(20:3(5Z,8Z,11Z)/20:4(8Z,11Z,14Z,17Z)/0:0) + Clupanodonoyl-CoA => TG(20:3(5Z,8Z,11Z)/20:4(8Z,11Z,14Z,17Z)/22:5(7Z,10Z,13Z,16Z,19Z)) + Coenzyme A
DG(20:3(5Z,8Z,11Z)/20:4(8Z,11Z,14Z,17Z)/0:0) + Docosahexaenoyl-CoA => TG(20:3(5Z,8Z,11Z)/20:4(8Z,11Z,14Z,17Z)/22:6(4Z,7Z,10Z,13Z,16Z,19Z)) + Coenzyme A
DG(20:3(5Z,8Z,11Z)/20:4(8Z,11Z,14Z,17Z)/0:0) + Tetracosanoyl-CoA   => TG(20:3(5Z,8Z,11Z)/20:4(8Z,11Z,14Z,17Z)/24:0) + Coenzyme A
DG(20:3(5Z,8Z,11Z)/20:4(8Z,11Z,14Z,17Z)/0:0) + Nervonoyl-CoA => TG(20:3(5Z,8Z,11Z)/20:4(8Z,11Z,14Z,17Z)/24:1(15Z)) + Coenzyme A
DG(20:3(5Z,8Z,11Z)/20:5(5Z,8Z,11Z,14Z,17Z)/0:0) + Eicosapentaenoyl-CoA => TG(20:3(5Z,8Z,11Z)/20:5(5Z,8Z,11Z,14Z,17Z)/20:5(5Z,8Z,11Z,14Z,17Z)) + Coenzyme A
DG(20:3(5Z,8Z,11Z)/20:5(5Z,8Z,11Z,14Z,17Z)/0:0) + Docosanoyl-CoA => TG(20:3(5Z,8Z,11Z)/20:5(5Z,8Z,11Z,14Z,17Z)/22:0) + Coenzyme A
DG(20:3(5Z,8Z,11Z)/20:5(5Z,8Z,11Z,14Z,17Z)/0:0) + Erucoyl-CoA => TG(20:3(5Z,8Z,11Z)/20:5(5Z,8Z,11Z,14Z,17Z)/22:1(13Z)) + Coenzyme A
DG(20:3(5Z,8Z,11Z)/20:5(5Z,8Z,11Z,14Z,17Z)/0:0) + Docosadienoyl-CoA => TG(20:3(5Z,8Z,11Z)/20:5(5Z,8Z,11Z,14Z,17Z)/22:2(13Z,16Z)) + Coenzyme A
DG(20:3(5Z,8Z,11Z)/20:5(5Z,8Z,11Z,14Z,17Z)/0:0) + Adrenoyl-CoA => TG(20:3(5Z,8Z,11Z)/20:5(5Z,8Z,11Z,14Z,17Z)/22:4(7Z,10Z,13Z,16Z)) + Coenzyme A
DG(20:3(5Z,8Z,11Z)/20:5(5Z,8Z,11Z,14Z,17Z)/0:0) + Osbondoyl-CoA => TG(20:3(5Z,8Z,11Z)/20:5(5Z,8Z,11Z,14Z,17Z)/22:5(4Z,7Z,10Z,13Z,16Z)) + Coenzyme A
DG(20:3(5Z,8Z,11Z)/20:5(5Z,8Z,11Z,14Z,17Z)/0:0) + Clupanodonoyl-CoA => TG(20:3(5Z,8Z,11Z)/20:5(5Z,8Z,11Z,14Z,17Z)/22:5(7Z,10Z,13Z,16Z,19Z)) + Coenzyme A
DG(20:3(5Z,8Z,11Z)/20:5(5Z,8Z,11Z,14Z,17Z)/0:0) + Docosahexaenoyl-CoA => TG(20:3(5Z,8Z,11Z)/20:5(5Z,8Z,11Z,14Z,17Z)/22:6(4Z,7Z,10Z,13Z,16Z,19Z)) + Coenzyme A
DG(20:3(5Z,8Z,11Z)/20:5(5Z,8Z,11Z,14Z,17Z)/0:0) + Tetracosanoyl-CoA   => TG(20:3(5Z,8Z,11Z)/20:5(5Z,8Z,11Z,14Z,17Z)/24:0) + Coenzyme A
DG(20:3(5Z,8Z,11Z)/20:5(5Z,8Z,11Z,14Z,17Z)/0:0) + Nervonoyl-CoA => TG(20:3(5Z,8Z,11Z)/20:5(5Z,8Z,11Z,14Z,17Z)/24:1(15Z)) + Coenzyme A
DG(20:3(5Z,8Z,11Z)/22:0/0:0) + Docosanoyl-CoA => TG(20:3(5Z,8Z,11Z)/22:0/22:0) + Coenzyme A
DG(20:3(5Z,8Z,11Z)/22:0/0:0) + Erucoyl-CoA => TG(20:3(5Z,8Z,11Z)/22:0/22:1(13Z)) + Coenzyme A
DG(20:3(5Z,8Z,11Z)/22:0/0:0) + Docosadienoyl-CoA => TG(20:3(5Z,8Z,11Z)/22:0/22:2(13Z,16Z)) + Coenzyme A
DG(20:3(5Z,8Z,11Z)/22:0/0:0) + Adrenoyl-CoA => TG(20:3(5Z,8Z,11Z)/22:0/22:4(7Z,10Z,13Z,16Z)) + Coenzyme A
DG(20:3(5Z,8Z,11Z)/22:0/0:0) + Osbondoyl-CoA => TG(20:3(5Z,8Z,11Z)/22:0/22:5(4Z,7Z,10Z,13Z,16Z)) + Coenzyme A
DG(20:3(5Z,8Z,11Z)/22:0/0:0) + Clupanodonoyl-CoA => TG(20:3(5Z,8Z,11Z)/22:0/22:5(7Z,10Z,13Z,16Z,19Z)) + Coenzyme A
DG(20:3(5Z,8Z,11Z)/22:0/0:0) + Docosahexaenoyl-CoA => TG(20:3(5Z,8Z,11Z)/22:0/22:6(4Z,7Z,10Z,13Z,16Z,19Z)) + Coenzyme A
DG(20:3(5Z,8Z,11Z)/22:0/0:0) + Tetracosanoyl-CoA   => TG(20:3(5Z,8Z,11Z)/22:0/24:0) + Coenzyme A
DG(20:3(5Z,8Z,11Z)/22:0/0:0) + Nervonoyl-CoA => TG(20:3(5Z,8Z,11Z)/22:0/24:1(15Z)) + Coenzyme A
DG(20:3(5Z,8Z,11Z)/22:1(13Z)/0:0) + Erucoyl-CoA => TG(20:3(5Z,8Z,11Z)/22:1(13Z)/22:1(13Z)) + Coenzyme A
DG(20:3(5Z,8Z,11Z)/22:1(13Z)/0:0) + Docosadienoyl-CoA => TG(20:3(5Z,8Z,11Z)/22:1(13Z)/22:2(13Z,16Z)) + Coenzyme A
DG(20:3(5Z,8Z,11Z)/22:1(13Z)/0:0) + Adrenoyl-CoA => TG(20:3(5Z,8Z,11Z)/22:1(13Z)/22:4(7Z,10Z,13Z,16Z)) + Coenzyme A
DG(20:3(5Z,8Z,11Z)/22:1(13Z)/0:0) + Osbondoyl-CoA => TG(20:3(5Z,8Z,11Z)/22:1(13Z)/22:5(4Z,7Z,10Z,13Z,16Z)) + Coenzyme A
DG(20:3(5Z,8Z,11Z)/22:1(13Z)/0:0) + Clupanodonoyl-CoA => TG(20:3(5Z,8Z,11Z)/22:1(13Z)/22:5(7Z,10Z,13Z,16Z,19Z)) + Coenzyme A
DG(20:3(5Z,8Z,11Z)/22:1(13Z)/0:0) + Docosahexaenoyl-CoA => TG(20:3(5Z,8Z,11Z)/22:1(13Z)/22:6(4Z,7Z,10Z,13Z,16Z,19Z)) + Coenzyme A
DG(20:3(5Z,8Z,11Z)/22:1(13Z)/0:0) + Tetracosanoyl-CoA   => TG(20:3(5Z,8Z,11Z)/22:1(13Z)/24:0) + Coenzyme A
DG(20:3(5Z,8Z,11Z)/22:1(13Z)/0:0) + Nervonoyl-CoA => TG(20:3(5Z,8Z,11Z)/22:1(13Z)/24:1(15Z)) + Coenzyme A
DG(20:3(5Z,8Z,11Z)/22:2(13Z,16Z)/0:0) + Docosadienoyl-CoA => TG(20:3(5Z,8Z,11Z)/22:2(13Z,16Z)/22:2(13Z,16Z)) + Coenzyme A
DG(20:3(5Z,8Z,11Z)/22:2(13Z,16Z)/0:0) + Adrenoyl-CoA => TG(20:3(5Z,8Z,11Z)/22:2(13Z,16Z)/22:4(7Z,10Z,13Z,16Z)) + Coenzyme A
DG(20:3(5Z,8Z,11Z)/22:2(13Z,16Z)/0:0) + Osbondoyl-CoA => TG(20:3(5Z,8Z,11Z)/22:2(13Z,16Z)/22:5(4Z,7Z,10Z,13Z,16Z)) + Coenzyme A
DG(20:3(5Z,8Z,11Z)/22:2(13Z,16Z)/0:0) + Clupanodonoyl-CoA => TG(20:3(5Z,8Z,11Z)/22:2(13Z,16Z)/22:5(7Z,10Z,13Z,16Z,19Z)) + Coenzyme A
DG(20:3(5Z,8Z,11Z)/22:2(13Z,16Z)/0:0) + Docosahexaenoyl-CoA => TG(20:3(5Z,8Z,11Z)/22:2(13Z,16Z)/22:6(4Z,7Z,10Z,13Z,16Z,19Z)) + Coenzyme A
DG(20:3(5Z,8Z,11Z)/22:2(13Z,16Z)/0:0) + Tetracosanoyl-CoA   => TG(20:3(5Z,8Z,11Z)/22:2(13Z,16Z)/24:0) + Coenzyme A
DG(20:3(5Z,8Z,11Z)/22:2(13Z,16Z)/0:0) + Nervonoyl-CoA => TG(20:3(5Z,8Z,11Z)/22:2(13Z,16Z)/24:1(15Z)) + Coenzyme A
DG(20:3(5Z,8Z,11Z)/22:4(7Z,10Z,13Z,16Z)/0:0) + Adrenoyl-CoA => TG(20:3(5Z,8Z,11Z)/22:4(7Z,10Z,13Z,16Z)/22:4(7Z,10Z,13Z,16Z)) + Coenzyme A
DG(20:3(5Z,8Z,11Z)/22:4(7Z,10Z,13Z,16Z)/0:0) + Osbondoyl-CoA => TG(20:3(5Z,8Z,11Z)/22:4(7Z,10Z,13Z,16Z)/22:5(4Z,7Z,10Z,13Z,16Z)) + Coenzyme A
DG(20:3(5Z,8Z,11Z)/22:4(7Z,10Z,13Z,16Z)/0:0) + Clupanodonoyl-CoA => TG(20:3(5Z,8Z,11Z)/22:4(7Z,10Z,13Z,16Z)/22:5(7Z,10Z,13Z,16Z,19Z)) + Coenzyme A
DG(20:3(5Z,8Z,11Z)/22:4(7Z,10Z,13Z,16Z)/0:0) + Docosahexaenoyl-CoA => TG(20:3(5Z,8Z,11Z)/22:4(7Z,10Z,13Z,16Z)/22:6(4Z,7Z,10Z,13Z,16Z,19Z)) + Coenzyme A
DG(20:3(5Z,8Z,11Z)/22:4(7Z,10Z,13Z,16Z)/0:0) + Tetracosanoyl-CoA   => TG(20:3(5Z,8Z,11Z)/22:4(7Z,10Z,13Z,16Z)/24:0) + Coenzyme A
DG(20:3(5Z,8Z,11Z)/22:4(7Z,10Z,13Z,16Z)/0:0) + Nervonoyl-CoA => TG(20:3(5Z,8Z,11Z)/22:4(7Z,10Z,13Z,16Z)/24:1(15Z)) + Coenzyme A
DG(20:3(5Z,8Z,11Z)/22:5(4Z,7Z,10Z,13Z,16Z)/0:0) + Osbondoyl-CoA => TG(20:3(5Z,8Z,11Z)/22:5(4Z,7Z,10Z,13Z,16Z)/22:5(4Z,7Z,10Z,13Z,16Z)) + Coenzyme A
DG(20:3(5Z,8Z,11Z)/22:5(4Z,7Z,10Z,13Z,16Z)/0:0) + Clupanodonoyl-CoA => TG(20:3(5Z,8Z,11Z)/22:5(4Z,7Z,10Z,13Z,16Z)/22:5(7Z,10Z,13Z,16Z,19Z)) + Coenzyme A
DG(20:3(5Z,8Z,11Z)/22:5(4Z,7Z,10Z,13Z,16Z)/0:0) + Docosahexaenoyl-CoA => TG(20:3(5Z,8Z,11Z)/22:5(4Z,7Z,10Z,13Z,16Z)/22:6(4Z,7Z,10Z,13Z,16Z,19Z)) + Coenzyme A
DG(20:3(5Z,8Z,11Z)/22:5(4Z,7Z,10Z,13Z,16Z)/0:0) + Tetracosanoyl-CoA   => TG(20:3(5Z,8Z,11Z)/22:5(4Z,7Z,10Z,13Z,16Z)/24:0) + Coenzyme A
DG(20:3(5Z,8Z,11Z)/22:5(4Z,7Z,10Z,13Z,16Z)/0:0) + Nervonoyl-CoA => TG(20:3(5Z,8Z,11Z)/22:5(4Z,7Z,10Z,13Z,16Z)/24:1(15Z)) + Coenzyme A
DG(20:3(5Z,8Z,11Z)/22:5(7Z,10Z,13Z,16Z,19Z)/0:0) + Clupanodonoyl-CoA => TG(20:3(5Z,8Z,11Z)/22:5(7Z,10Z,13Z,16Z,19Z)/22:5(7Z,10Z,13Z,16Z,19Z)) + Coenzyme A
DG(20:3(5Z,8Z,11Z)/22:5(7Z,10Z,13Z,16Z,19Z)/0:0) + Docosahexaenoyl-CoA => TG(20:3(5Z,8Z,11Z)/22:5(7Z,10Z,13Z,16Z,19Z)/22:6(4Z,7Z,10Z,13Z,16Z,19Z)) + Coenzyme A
DG(20:3(5Z,8Z,11Z)/22:5(7Z,10Z,13Z,16Z,19Z)/0:0) + Tetracosanoyl-CoA   => TG(20:3(5Z,8Z,11Z)/22:5(7Z,10Z,13Z,16Z,19Z)/24:0) + Coenzyme A
DG(20:3(5Z,8Z,11Z)/22:5(7Z,10Z,13Z,16Z,19Z)/0:0) + Nervonoyl-CoA => TG(20:3(5Z,8Z,11Z)/22:5(7Z,10Z,13Z,16Z,19Z)/24:1(15Z)) + Coenzyme A
DG(20:3(5Z,8Z,11Z)/22:6(4Z,7Z,10Z,13Z,16Z,19Z)/0:0) + Docosahexaenoyl-CoA => TG(20:3(5Z,8Z,11Z)/22:6(4Z,7Z,10Z,13Z,16Z,19Z)/22:6(4Z,7Z,10Z,13Z,16Z,19Z)) + Coenzyme A
DG(20:3(5Z,8Z,11Z)/22:6(4Z,7Z,10Z,13Z,16Z,19Z)/0:0) + Tetracosanoyl-CoA   => TG(20:3(5Z,8Z,11Z)/22:6(4Z,7Z,10Z,13Z,16Z,19Z)/24:0) + Coenzyme A
DG(20:3(5Z,8Z,11Z)/22:6(4Z,7Z,10Z,13Z,16Z,19Z)/0:0) + Nervonoyl-CoA => TG(20:3(5Z,8Z,11Z)/22:6(4Z,7Z,10Z,13Z,16Z,19Z)/24:1(15Z)) + Coenzyme A
DG(20:3(5Z,8Z,11Z)/24:0/0:0) + Tetracosanoyl-CoA   => TG(20:3(5Z,8Z,11Z)/24:0/24:0) + Coenzyme A
DG(20:3(5Z,8Z,11Z)/24:0/0:0) + Nervonoyl-CoA => TG(20:3(5Z,8Z,11Z)/24:0/24:1(15Z)) + Coenzyme A
DG(20:3(5Z,8Z,11Z)/24:1(15Z)/0:0) + Nervonoyl-CoA => TG(20:3(5Z,8Z,11Z)/24:1(15Z)/24:1(15Z)) + Coenzyme A
DG(20:3(8Z,11Z,14Z)/20:3(8Z,11Z,14Z)/0:0) + Dihomo-γ-Linolenoyl-CoA => TG(20:3(8Z,11Z,14Z)/20:3(8Z,11Z,14Z)/20:3(8Z,11Z,14Z)) + Coenzyme A
DG(20:3(8Z,11Z,14Z)/20:3(8Z,11Z,14Z)/0:0) + Arachidonyl-CoA => TG(20:3(8Z,11Z,14Z)/20:3(8Z,11Z,14Z)/20:4(5Z,8Z,11Z,14Z)) + Coenzyme A
DG(20:3(8Z,11Z,14Z)/20:3(8Z,11Z,14Z)/0:0) + Eicosatetraenoyl-CoA => TG(20:3(8Z,11Z,14Z)/20:3(8Z,11Z,14Z)/20:4(8Z,11Z,14Z,17Z)) + Coenzyme A
DG(20:3(8Z,11Z,14Z)/20:3(8Z,11Z,14Z)/0:0) + Eicosapentaenoyl-CoA => TG(20:3(8Z,11Z,14Z)/20:3(8Z,11Z,14Z)/20:5(5Z,8Z,11Z,14Z,17Z)) + Coenzyme A
DG(20:3(8Z,11Z,14Z)/20:3(8Z,11Z,14Z)/0:0) + Docosanoyl-CoA => TG(20:3(8Z,11Z,14Z)/20:3(8Z,11Z,14Z)/22:0) + Coenzyme A
DG(20:3(8Z,11Z,14Z)/20:3(8Z,11Z,14Z)/0:0) + Erucoyl-CoA => TG(20:3(8Z,11Z,14Z)/20:3(8Z,11Z,14Z)/22:1(13Z)) + Coenzyme A
DG(20:3(8Z,11Z,14Z)/20:3(8Z,11Z,14Z)/0:0) + Docosadienoyl-CoA => TG(20:3(8Z,11Z,14Z)/20:3(8Z,11Z,14Z)/22:2(13Z,16Z)) + Coenzyme A
DG(20:3(8Z,11Z,14Z)/20:3(8Z,11Z,14Z)/0:0) + Adrenoyl-CoA => TG(20:3(8Z,11Z,14Z)/20:3(8Z,11Z,14Z)/22:4(7Z,10Z,13Z,16Z)) + Coenzyme A
DG(20:3(8Z,11Z,14Z)/20:3(8Z,11Z,14Z)/0:0) + Osbondoyl-CoA => TG(20:3(8Z,11Z,14Z)/20:3(8Z,11Z,14Z)/22:5(4Z,7Z,10Z,13Z,16Z)) + Coenzyme A
DG(20:3(8Z,11Z,14Z)/20:3(8Z,11Z,14Z)/0:0) + Clupanodonoyl-CoA => TG(20:3(8Z,11Z,14Z)/20:3(8Z,11Z,14Z)/22:5(7Z,10Z,13Z,16Z,19Z)) + Coenzyme A
DG(20:3(8Z,11Z,14Z)/20:3(8Z,11Z,14Z)/0:0) + Docosahexaenoyl-CoA => TG(20:3(8Z,11Z,14Z)/20:3(8Z,11Z,14Z)/22:6(4Z,7Z,10Z,13Z,16Z,19Z)) + Coenzyme A
DG(20:3(8Z,11Z,14Z)/20:3(8Z,11Z,14Z)/0:0) + Tetracosanoyl-CoA   => TG(20:3(8Z,11Z,14Z)/20:3(8Z,11Z,14Z)/24:0) + Coenzyme A
DG(20:3(8Z,11Z,14Z)/20:3(8Z,11Z,14Z)/0:0) + Nervonoyl-CoA => TG(20:3(8Z,11Z,14Z)/20:3(8Z,11Z,14Z)/24:1(15Z)) + Coenzyme A
DG(20:3(8Z,11Z,14Z)/20:4(5Z,8Z,11Z,14Z)/0:0) + Arachidonyl-CoA => TG(20:3(8Z,11Z,14Z)/20:4(5Z,8Z,11Z,14Z)/20:4(5Z,8Z,11Z,14Z)) + Coenzyme A
DG(20:3(8Z,11Z,14Z)/20:4(5Z,8Z,11Z,14Z)/0:0) + Eicosatetraenoyl-CoA => TG(20:3(8Z,11Z,14Z)/20:4(5Z,8Z,11Z,14Z)/20:4(8Z,11Z,14Z,17Z)) + Coenzyme A
DG(20:3(8Z,11Z,14Z)/20:4(5Z,8Z,11Z,14Z)/0:0) + Eicosapentaenoyl-CoA => TG(20:3(8Z,11Z,14Z)/20:4(5Z,8Z,11Z,14Z)/20:5(5Z,8Z,11Z,14Z,17Z)) + Coenzyme A
DG(20:3(8Z,11Z,14Z)/20:4(5Z,8Z,11Z,14Z)/0:0) + Docosanoyl-CoA => TG(20:3(8Z,11Z,14Z)/20:4(5Z,8Z,11Z,14Z)/22:0) + Coenzyme A
DG(20:3(8Z,11Z,14Z)/20:4(5Z,8Z,11Z,14Z)/0:0) + Erucoyl-CoA => TG(20:3(8Z,11Z,14Z)/20:4(5Z,8Z,11Z,14Z)/22:1(13Z)) + Coenzyme A
DG(20:3(8Z,11Z,14Z)/20:4(5Z,8Z,11Z,14Z)/0:0) + Docosadienoyl-CoA => TG(20:3(8Z,11Z,14Z)/20:4(5Z,8Z,11Z,14Z)/22:2(13Z,16Z)) + Coenzyme A
DG(20:3(8Z,11Z,14Z)/20:4(5Z,8Z,11Z,14Z)/0:0) + Adrenoyl-CoA => TG(20:3(8Z,11Z,14Z)/20:4(5Z,8Z,11Z,14Z)/22:4(7Z,10Z,13Z,16Z)) + Coenzyme A
DG(20:3(8Z,11Z,14Z)/20:4(5Z,8Z,11Z,14Z)/0:0) + Osbondoyl-CoA => TG(20:3(8Z,11Z,14Z)/20:4(5Z,8Z,11Z,14Z)/22:5(4Z,7Z,10Z,13Z,16Z)) + Coenzyme A
DG(20:3(8Z,11Z,14Z)/20:4(5Z,8Z,11Z,14Z)/0:0) + Clupanodonoyl-CoA => TG(20:3(8Z,11Z,14Z)/20:4(5Z,8Z,11Z,14Z)/22:5(7Z,10Z,13Z,16Z,19Z)) + Coenzyme A
DG(20:3(8Z,11Z,14Z)/20:4(5Z,8Z,11Z,14Z)/0:0) + Docosahexaenoyl-CoA => TG(20:3(8Z,11Z,14Z)/20:4(5Z,8Z,11Z,14Z)/22:6(4Z,7Z,10Z,13Z,16Z,19Z)) + Coenzyme A
DG(20:3(8Z,11Z,14Z)/20:4(5Z,8Z,11Z,14Z)/0:0) + Tetracosanoyl-CoA   => TG(20:3(8Z,11Z,14Z)/20:4(5Z,8Z,11Z,14Z)/24:0) + Coenzyme A
DG(20:3(8Z,11Z,14Z)/20:4(5Z,8Z,11Z,14Z)/0:0) + Nervonoyl-CoA => TG(20:3(8Z,11Z,14Z)/20:4(5Z,8Z,11Z,14Z)/24:1(15Z)) + Coenzyme A
DG(20:3(8Z,11Z,14Z)/20:4(8Z,11Z,14Z,17Z)/0:0) + Eicosatetraenoyl-CoA => TG(20:3(8Z,11Z,14Z)/20:4(8Z,11Z,14Z,17Z)/20:4(8Z,11Z,14Z,17Z)) + Coenzyme A
DG(20:3(8Z,11Z,14Z)/20:4(8Z,11Z,14Z,17Z)/0:0) + Eicosapentaenoyl-CoA => TG(20:3(8Z,11Z,14Z)/20:4(8Z,11Z,14Z,17Z)/20:5(5Z,8Z,11Z,14Z,17Z)) + Coenzyme A
DG(20:3(8Z,11Z,14Z)/20:4(8Z,11Z,14Z,17Z)/0:0) + Docosanoyl-CoA => TG(20:3(8Z,11Z,14Z)/20:4(8Z,11Z,14Z,17Z)/22:0) + Coenzyme A
DG(20:3(8Z,11Z,14Z)/20:4(8Z,11Z,14Z,17Z)/0:0) + Erucoyl-CoA => TG(20:3(8Z,11Z,14Z)/20:4(8Z,11Z,14Z,17Z)/22:1(13Z)) + Coenzyme A
DG(20:3(8Z,11Z,14Z)/20:4(8Z,11Z,14Z,17Z)/0:0) + Docosadienoyl-CoA => TG(20:3(8Z,11Z,14Z)/20:4(8Z,11Z,14Z,17Z)/22:2(13Z,16Z)) + Coenzyme A
DG(20:3(8Z,11Z,14Z)/20:4(8Z,11Z,14Z,17Z)/0:0) + Adrenoyl-CoA => TG(20:3(8Z,11Z,14Z)/20:4(8Z,11Z,14Z,17Z)/22:4(7Z,10Z,13Z,16Z)) + Coenzyme A
DG(20:3(8Z,11Z,14Z)/20:4(8Z,11Z,14Z,17Z)/0:0) + Osbondoyl-CoA => TG(20:3(8Z,11Z,14Z)/20:4(8Z,11Z,14Z,17Z)/22:5(4Z,7Z,10Z,13Z,16Z)) + Coenzyme A
DG(20:3(8Z,11Z,14Z)/20:4(8Z,11Z,14Z,17Z)/0:0) + Clupanodonoyl-CoA => TG(20:3(8Z,11Z,14Z)/20:4(8Z,11Z,14Z,17Z)/22:5(7Z,10Z,13Z,16Z,19Z)) + Coenzyme A
DG(20:3(8Z,11Z,14Z)/20:4(8Z,11Z,14Z,17Z)/0:0) + Docosahexaenoyl-CoA => TG(20:3(8Z,11Z,14Z)/20:4(8Z,11Z,14Z,17Z)/22:6(4Z,7Z,10Z,13Z,16Z,19Z)) + Coenzyme A
DG(20:3(8Z,11Z,14Z)/20:4(8Z,11Z,14Z,17Z)/0:0) + Tetracosanoyl-CoA   => TG(20:3(8Z,11Z,14Z)/20:4(8Z,11Z,14Z,17Z)/24:0) + Coenzyme A
DG(20:3(8Z,11Z,14Z)/20:4(8Z,11Z,14Z,17Z)/0:0) + Nervonoyl-CoA => TG(20:3(8Z,11Z,14Z)/20:4(8Z,11Z,14Z,17Z)/24:1(15Z)) + Coenzyme A
DG(20:3(8Z,11Z,14Z)/20:5(5Z,8Z,11Z,14Z,17Z)/0:0) + Eicosapentaenoyl-CoA => TG(20:3(8Z,11Z,14Z)/20:5(5Z,8Z,11Z,14Z,17Z)/20:5(5Z,8Z,11Z,14Z,17Z)) + Coenzyme A
DG(20:3(8Z,11Z,14Z)/20:5(5Z,8Z,11Z,14Z,17Z)/0:0) + Docosanoyl-CoA => TG(20:3(8Z,11Z,14Z)/20:5(5Z,8Z,11Z,14Z,17Z)/22:0) + Coenzyme A
DG(20:3(8Z,11Z,14Z)/20:5(5Z,8Z,11Z,14Z,17Z)/0:0) + Erucoyl-CoA => TG(20:3(8Z,11Z,14Z)/20:5(5Z,8Z,11Z,14Z,17Z)/22:1(13Z)) + Coenzyme A
DG(20:3(8Z,11Z,14Z)/20:5(5Z,8Z,11Z,14Z,17Z)/0:0) + Docosadienoyl-CoA => TG(20:3(8Z,11Z,14Z)/20:5(5Z,8Z,11Z,14Z,17Z)/22:2(13Z,16Z)) + Coenzyme A
DG(20:3(8Z,11Z,14Z)/20:5(5Z,8Z,11Z,14Z,17Z)/0:0) + Adrenoyl-CoA => TG(20:3(8Z,11Z,14Z)/20:5(5Z,8Z,11Z,14Z,17Z)/22:4(7Z,10Z,13Z,16Z)) + Coenzyme A
DG(20:3(8Z,11Z,14Z)/20:5(5Z,8Z,11Z,14Z,17Z)/0:0) + Osbondoyl-CoA => TG(20:3(8Z,11Z,14Z)/20:5(5Z,8Z,11Z,14Z,17Z)/22:5(4Z,7Z,10Z,13Z,16Z)) + Coenzyme A
DG(20:3(8Z,11Z,14Z)/20:5(5Z,8Z,11Z,14Z,17Z)/0:0) + Clupanodonoyl-CoA => TG(20:3(8Z,11Z,14Z)/20:5(5Z,8Z,11Z,14Z,17Z)/22:5(7Z,10Z,13Z,16Z,19Z)) + Coenzyme A
DG(20:3(8Z,11Z,14Z)/20:5(5Z,8Z,11Z,14Z,17Z)/0:0) + Docosahexaenoyl-CoA => TG(20:3(8Z,11Z,14Z)/20:5(5Z,8Z,11Z,14Z,17Z)/22:6(4Z,7Z,10Z,13Z,16Z,19Z)) + Coenzyme A
DG(20:3(8Z,11Z,14Z)/20:5(5Z,8Z,11Z,14Z,17Z)/0:0) + Tetracosanoyl-CoA   => TG(20:3(8Z,11Z,14Z)/20:5(5Z,8Z,11Z,14Z,17Z)/24:0) + Coenzyme A
DG(20:3(8Z,11Z,14Z)/20:5(5Z,8Z,11Z,14Z,17Z)/0:0) + Nervonoyl-CoA => TG(20:3(8Z,11Z,14Z)/20:5(5Z,8Z,11Z,14Z,17Z)/24:1(15Z)) + Coenzyme A
DG(20:3(8Z,11Z,14Z)/22:0/0:0) + Docosanoyl-CoA => TG(20:3(8Z,11Z,14Z)/22:0/22:0) + Coenzyme A
DG(20:3(8Z,11Z,14Z)/22:0/0:0) + Erucoyl-CoA => TG(20:3(8Z,11Z,14Z)/22:0/22:1(13Z)) + Coenzyme A
DG(20:3(8Z,11Z,14Z)/22:0/0:0) + Docosadienoyl-CoA => TG(20:3(8Z,11Z,14Z)/22:0/22:2(13Z,16Z)) + Coenzyme A
DG(20:3(8Z,11Z,14Z)/22:0/0:0) + Adrenoyl-CoA => TG(20:3(8Z,11Z,14Z)/22:0/22:4(7Z,10Z,13Z,16Z)) + Coenzyme A
DG(20:3(8Z,11Z,14Z)/22:0/0:0) + Osbondoyl-CoA => TG(20:3(8Z,11Z,14Z)/22:0/22:5(4Z,7Z,10Z,13Z,16Z)) + Coenzyme A
DG(20:3(8Z,11Z,14Z)/22:0/0:0) + Clupanodonoyl-CoA => TG(20:3(8Z,11Z,14Z)/22:0/22:5(7Z,10Z,13Z,16Z,19Z)) + Coenzyme A
DG(20:3(8Z,11Z,14Z)/22:0/0:0) + Docosahexaenoyl-CoA => TG(20:3(8Z,11Z,14Z)/22:0/22:6(4Z,7Z,10Z,13Z,16Z,19Z)) + Coenzyme A
DG(20:3(8Z,11Z,14Z)/22:0/0:0) + Tetracosanoyl-CoA   => TG(20:3(8Z,11Z,14Z)/22:0/24:0) + Coenzyme A
DG(20:3(8Z,11Z,14Z)/22:0/0:0) + Nervonoyl-CoA => TG(20:3(8Z,11Z,14Z)/22:0/24:1(15Z)) + Coenzyme A
DG(20:3(8Z,11Z,14Z)/22:1(13Z)/0:0) + Erucoyl-CoA => TG(20:3(8Z,11Z,14Z)/22:1(13Z)/22:1(13Z)) + Coenzyme A
DG(20:3(8Z,11Z,14Z)/22:1(13Z)/0:0) + Docosadienoyl-CoA => TG(20:3(8Z,11Z,14Z)/22:1(13Z)/22:2(13Z,16Z)) + Coenzyme A
DG(20:3(8Z,11Z,14Z)/22:1(13Z)/0:0) + Adrenoyl-CoA => TG(20:3(8Z,11Z,14Z)/22:1(13Z)/22:4(7Z,10Z,13Z,16Z)) + Coenzyme A
DG(20:3(8Z,11Z,14Z)/22:1(13Z)/0:0) + Osbondoyl-CoA => TG(20:3(8Z,11Z,14Z)/22:1(13Z)/22:5(4Z,7Z,10Z,13Z,16Z)) + Coenzyme A
DG(20:3(8Z,11Z,14Z)/22:1(13Z)/0:0) + Clupanodonoyl-CoA => TG(20:3(8Z,11Z,14Z)/22:1(13Z)/22:5(7Z,10Z,13Z,16Z,19Z)) + Coenzyme A
DG(20:3(8Z,11Z,14Z)/22:1(13Z)/0:0) + Docosahexaenoyl-CoA => TG(20:3(8Z,11Z,14Z)/22:1(13Z)/22:6(4Z,7Z,10Z,13Z,16Z,19Z)) + Coenzyme A
DG(20:3(8Z,11Z,14Z)/22:1(13Z)/0:0) + Tetracosanoyl-CoA   => TG(20:3(8Z,11Z,14Z)/22:1(13Z)/24:0) + Coenzyme A
DG(20:3(8Z,11Z,14Z)/22:1(13Z)/0:0) + Nervonoyl-CoA => TG(20:3(8Z,11Z,14Z)/22:1(13Z)/24:1(15Z)) + Coenzyme A
DG(20:3(8Z,11Z,14Z)/22:2(13Z,16Z)/0:0) + Docosadienoyl-CoA => TG(20:3(8Z,11Z,14Z)/22:2(13Z,16Z)/22:2(13Z,16Z)) + Coenzyme A
DG(20:3(8Z,11Z,14Z)/22:2(13Z,16Z)/0:0) + Adrenoyl-CoA => TG(20:3(8Z,11Z,14Z)/22:2(13Z,16Z)/22:4(7Z,10Z,13Z,16Z)) + Coenzyme A
DG(20:3(8Z,11Z,14Z)/22:2(13Z,16Z)/0:0) + Osbondoyl-CoA => TG(20:3(8Z,11Z,14Z)/22:2(13Z,16Z)/22:5(4Z,7Z,10Z,13Z,16Z)) + Coenzyme A
DG(20:3(8Z,11Z,14Z)/22:2(13Z,16Z)/0:0) + Clupanodonoyl-CoA => TG(20:3(8Z,11Z,14Z)/22:2(13Z,16Z)/22:5(7Z,10Z,13Z,16Z,19Z)) + Coenzyme A
DG(20:3(8Z,11Z,14Z)/22:2(13Z,16Z)/0:0) + Docosahexaenoyl-CoA => TG(20:3(8Z,11Z,14Z)/22:2(13Z,16Z)/22:6(4Z,7Z,10Z,13Z,16Z,19Z)) + Coenzyme A
DG(20:3(8Z,11Z,14Z)/22:2(13Z,16Z)/0:0) + Tetracosanoyl-CoA   => TG(20:3(8Z,11Z,14Z)/22:2(13Z,16Z)/24:0) + Coenzyme A
DG(20:3(8Z,11Z,14Z)/22:2(13Z,16Z)/0:0) + Nervonoyl-CoA => TG(20:3(8Z,11Z,14Z)/22:2(13Z,16Z)/24:1(15Z)) + Coenzyme A
DG(20:3(8Z,11Z,14Z)/22:4(7Z,10Z,13Z,16Z)/0:0) + Adrenoyl-CoA => TG(20:3(8Z,11Z,14Z)/22:4(7Z,10Z,13Z,16Z)/22:4(7Z,10Z,13Z,16Z)) + Coenzyme A
DG(20:3(8Z,11Z,14Z)/22:4(7Z,10Z,13Z,16Z)/0:0) + Osbondoyl-CoA => TG(20:3(8Z,11Z,14Z)/22:4(7Z,10Z,13Z,16Z)/22:5(4Z,7Z,10Z,13Z,16Z)) + Coenzyme A
DG(20:3(8Z,11Z,14Z)/22:4(7Z,10Z,13Z,16Z)/0:0) + Clupanodonoyl-CoA => TG(20:3(8Z,11Z,14Z)/22:4(7Z,10Z,13Z,16Z)/22:5(7Z,10Z,13Z,16Z,19Z)) + Coenzyme A
DG(20:3(8Z,11Z,14Z)/22:4(7Z,10Z,13Z,16Z)/0:0) + Docosahexaenoyl-CoA => TG(20:3(8Z,11Z,14Z)/22:4(7Z,10Z,13Z,16Z)/22:6(4Z,7Z,10Z,13Z,16Z,19Z)) + Coenzyme A
DG(20:3(8Z,11Z,14Z)/22:4(7Z,10Z,13Z,16Z)/0:0) + Tetracosanoyl-CoA   => TG(20:3(8Z,11Z,14Z)/22:4(7Z,10Z,13Z,16Z)/24:0) + Coenzyme A
DG(20:3(8Z,11Z,14Z)/22:4(7Z,10Z,13Z,16Z)/0:0) + Nervonoyl-CoA => TG(20:3(8Z,11Z,14Z)/22:4(7Z,10Z,13Z,16Z)/24:1(15Z)) + Coenzyme A
DG(20:3(8Z,11Z,14Z)/22:5(4Z,7Z,10Z,13Z,16Z)/0:0) + Osbondoyl-CoA => TG(20:3(8Z,11Z,14Z)/22:5(4Z,7Z,10Z,13Z,16Z)/22:5(4Z,7Z,10Z,13Z,16Z)) + Coenzyme A
DG(20:3(8Z,11Z,14Z)/22:5(4Z,7Z,10Z,13Z,16Z)/0:0) + Clupanodonoyl-CoA => TG(20:3(8Z,11Z,14Z)/22:5(4Z,7Z,10Z,13Z,16Z)/22:5(7Z,10Z,13Z,16Z,19Z)) + Coenzyme A
DG(20:3(8Z,11Z,14Z)/22:5(4Z,7Z,10Z,13Z,16Z)/0:0) + Docosahexaenoyl-CoA => TG(20:3(8Z,11Z,14Z)/22:5(4Z,7Z,10Z,13Z,16Z)/22:6(4Z,7Z,10Z,13Z,16Z,19Z)) + Coenzyme A
DG(20:3(8Z,11Z,14Z)/22:5(4Z,7Z,10Z,13Z,16Z)/0:0) + Tetracosanoyl-CoA   => TG(20:3(8Z,11Z,14Z)/22:5(4Z,7Z,10Z,13Z,16Z)/24:0) + Coenzyme A
DG(20:3(8Z,11Z,14Z)/22:5(4Z,7Z,10Z,13Z,16Z)/0:0) + Nervonoyl-CoA => TG(20:3(8Z,11Z,14Z)/22:5(4Z,7Z,10Z,13Z,16Z)/24:1(15Z)) + Coenzyme A
DG(20:3(8Z,11Z,14Z)/22:5(7Z,10Z,13Z,16Z,19Z)/0:0) + Clupanodonoyl-CoA => TG(20:3(8Z,11Z,14Z)/22:5(7Z,10Z,13Z,16Z,19Z)/22:5(7Z,10Z,13Z,16Z,19Z)) + Coenzyme A
DG(20:3(8Z,11Z,14Z)/22:5(7Z,10Z,13Z,16Z,19Z)/0:0) + Docosahexaenoyl-CoA => TG(20:3(8Z,11Z,14Z)/22:5(7Z,10Z,13Z,16Z,19Z)/22:6(4Z,7Z,10Z,13Z,16Z,19Z)) + Coenzyme A
DG(20:3(8Z,11Z,14Z)/22:5(7Z,10Z,13Z,16Z,19Z)/0:0) + Tetracosanoyl-CoA   => TG(20:3(8Z,11Z,14Z)/22:5(7Z,10Z,13Z,16Z,19Z)/24:0) + Coenzyme A
DG(20:3(8Z,11Z,14Z)/22:5(7Z,10Z,13Z,16Z,19Z)/0:0) + Nervonoyl-CoA => TG(20:3(8Z,11Z,14Z)/22:5(7Z,10Z,13Z,16Z,19Z)/24:1(15Z)) + Coenzyme A
DG(20:3(8Z,11Z,14Z)/22:6(4Z,7Z,10Z,13Z,16Z,19Z)/0:0) + Docosahexaenoyl-CoA => TG(20:3(8Z,11Z,14Z)/22:6(4Z,7Z,10Z,13Z,16Z,19Z)/22:6(4Z,7Z,10Z,13Z,16Z,19Z)) + Coenzyme A
DG(20:3(8Z,11Z,14Z)/22:6(4Z,7Z,10Z,13Z,16Z,19Z)/0:0) + Tetracosanoyl-CoA   => TG(20:3(8Z,11Z,14Z)/22:6(4Z,7Z,10Z,13Z,16Z,19Z)/24:0) + Coenzyme A
DG(20:3(8Z,11Z,14Z)/22:6(4Z,7Z,10Z,13Z,16Z,19Z)/0:0) + Nervonoyl-CoA => TG(20:3(8Z,11Z,14Z)/22:6(4Z,7Z,10Z,13Z,16Z,19Z)/24:1(15Z)) + Coenzyme A
DG(20:3(8Z,11Z,14Z)/24:0/0:0) + Tetracosanoyl-CoA   => TG(20:3(8Z,11Z,14Z)/24:0/24:0) + Coenzyme A
DG(20:3(8Z,11Z,14Z)/24:0/0:0) + Nervonoyl-CoA => TG(20:3(8Z,11Z,14Z)/24:0/24:1(15Z)) + Coenzyme A
DG(20:3(8Z,11Z,14Z)/24:1(15Z)/0:0) + Nervonoyl-CoA => TG(20:3(8Z,11Z,14Z)/24:1(15Z)/24:1(15Z)) + Coenzyme A
DG(20:4(5Z,8Z,11Z,14Z)/20:4(5Z,8Z,11Z,14Z)/0:0) + Arachidonyl-CoA => TG(20:4(5Z,8Z,11Z,14Z)/20:4(5Z,8Z,11Z,14Z)/20:4(5Z,8Z,11Z,14Z)) + Coenzyme A
DG(20:4(5Z,8Z,11Z,14Z)/20:4(5Z,8Z,11Z,14Z)/0:0) + Eicosatetraenoyl-CoA => TG(20:4(5Z,8Z,11Z,14Z)/20:4(5Z,8Z,11Z,14Z)/20:4(8Z,11Z,14Z,17Z)) + Coenzyme A
DG(20:4(5Z,8Z,11Z,14Z)/20:4(5Z,8Z,11Z,14Z)/0:0) + Eicosapentaenoyl-CoA => TG(20:4(5Z,8Z,11Z,14Z)/20:4(5Z,8Z,11Z,14Z)/20:5(5Z,8Z,11Z,14Z,17Z)) + Coenzyme A
DG(20:4(5Z,8Z,11Z,14Z)/20:4(5Z,8Z,11Z,14Z)/0:0) + Docosanoyl-CoA => TG(20:4(5Z,8Z,11Z,14Z)/20:4(5Z,8Z,11Z,14Z)/22:0) + Coenzyme A
DG(20:4(5Z,8Z,11Z,14Z)/20:4(5Z,8Z,11Z,14Z)/0:0) + Erucoyl-CoA => TG(20:4(5Z,8Z,11Z,14Z)/20:4(5Z,8Z,11Z,14Z)/22:1(13Z)) + Coenzyme A
DG(20:4(5Z,8Z,11Z,14Z)/20:4(5Z,8Z,11Z,14Z)/0:0) + Docosadienoyl-CoA => TG(20:4(5Z,8Z,11Z,14Z)/20:4(5Z,8Z,11Z,14Z)/22:2(13Z,16Z)) + Coenzyme A
DG(20:4(5Z,8Z,11Z,14Z)/20:4(5Z,8Z,11Z,14Z)/0:0) + Adrenoyl-CoA => TG(20:4(5Z,8Z,11Z,14Z)/20:4(5Z,8Z,11Z,14Z)/22:4(7Z,10Z,13Z,16Z)) + Coenzyme A
DG(20:4(5Z,8Z,11Z,14Z)/20:4(5Z,8Z,11Z,14Z)/0:0) + Osbondoyl-CoA => TG(20:4(5Z,8Z,11Z,14Z)/20:4(5Z,8Z,11Z,14Z)/22:5(4Z,7Z,10Z,13Z,16Z)) + Coenzyme A
DG(20:4(5Z,8Z,11Z,14Z)/20:4(5Z,8Z,11Z,14Z)/0:0) + Clupanodonoyl-CoA => TG(20:4(5Z,8Z,11Z,14Z)/20:4(5Z,8Z,11Z,14Z)/22:5(7Z,10Z,13Z,16Z,19Z)) + Coenzyme A
DG(20:4(5Z,8Z,11Z,14Z)/20:4(5Z,8Z,11Z,14Z)/0:0) + Docosahexaenoyl-CoA => TG(20:4(5Z,8Z,11Z,14Z)/20:4(5Z,8Z,11Z,14Z)/22:6(4Z,7Z,10Z,13Z,16Z,19Z))[iso3] + Coenzyme A
DG(20:4(5Z,8Z,11Z,14Z)/20:4(5Z,8Z,11Z,14Z)/0:0) + Tetracosanoyl-CoA   => TG(20:4(5Z,8Z,11Z,14Z)/20:4(5Z,8Z,11Z,14Z)/24:0) + Coenzyme A

Enzyme or complex: Diacylglycerol O-acyltransferase (Diacylglycerol O-acyltransferase 1, DGAT1, UniProt Q8MK44) (part 19 of 33)